Aliivibrio_salmonicida_A_NWS_MAG_00012_testmultiplegenomes (TheMEMOLab/SalmonMicrobialGenomeAtlas_SMGA): Nicotinate and nicotinamide metabolism
Organism: Aliivibrio salmonicida
13 reactions and 17 genes.
The model file names no subsystems; reactions are grouped by the subsystem or pathway that their identifiers have in BiGG, VMH, KEGG or MetaCyc, so a group may be only a fragment of its pathway.

1. NAD plus phosphohydrolase (R_rxn00076), EC 3.6.1.22, 3.6.1.9
   H2O + NAD+ => 2 H+ + AMP + NMN  (cytosol)
   Genes: Aliivibrio_salmonicida_A_NWS_MAG_00012__testmultiplegenomes.RAST.CDS.206

2. ATP nicotinamide nucleotide adenylyltransferase (R_rxn00105), EC 2.7.7.1, 2.7.7.18
   ATP + NMN => Diphosphate + NAD+  (cytosol)
   Genes: Aliivibrio_salmonicida_A_NWS_MAG_00012__testmultiplegenomes.RAST.CDS.1216

3. Nicotinamide D ribonucleotide amidohydrolase (R_rxn01669), EC 3.5.1.42
   H2O + NMN <=> Ammonium + Nicotinate D-ribonucleotide  (cytosol)
   Genes: Aliivibrio_salmonicida_A_NWS_MAG_00012__testmultiplegenomes.RAST.CDS.2019

4. ATP nicotinamide nucleotide adenylyltransferase (R_rxn02155), EC 2.7.7.1, 2.7.7.18
   ATP + Nicotinate D-ribonucleotide <=> Diphosphate + Deamino-NAD+  (cytosol)
   Genes: Aliivibrio_salmonicida_A_NWS_MAG_00012__testmultiplegenomes.RAST.CDS.1216

5. deamido NAD plus ammonia ligase AMP forming (R_rxn00138), EC 6.3.1.5, 6.3.5.1
   ATP + Ammonium + Deamino-NAD+ => 2 H+ + Diphosphate + AMP + NAD+  (cytosol)
   Genes: Aliivibrio_salmonicida_A_NWS_MAG_00012__testmultiplegenomes.RAST.CDS.1217

6. Nicotinate D ribonucleotide phosphohydrolase (R_rxn02400), EC 3.1.3.5
   H2O + Nicotinate D-ribonucleotide => Phosphate + Nicotinate D-ribonucleoside  (cytosol)
   Genes: Aliivibrio_salmonicida_A_NWS_MAG_00012__testmultiplegenomes.RAST.CDS.1031 or (Aliivibrio_salmonicida_A_NWS_MAG_00012__testmultiplegenomes.RAST.CDS.971 or Aliivibrio_salmonicida_A_NWS_MAG_00012__testmultiplegenomes.RAST.CDS.972 or Aliivibrio_salmonicida_A_NWS_MAG_00012__testmultiplegenomes.RAST.CDS.1640) or (Aliivibrio_salmonicida_A_NWS_MAG_00012__testmultiplegenomes.RAST.CDS.1031 or Aliivibrio_salmonicida_A_NWS_MAG_00012__testmultiplegenomes.RAST.CDS.1354)

7. Nicotinate D ribonucleoside orthophosphate ribosyltransferase (R_rxn01647), EC 2.4.2.1
   Phosphate + Nicotinate D-ribonucleoside <=> H+ + Alpha-D-Ribose 1-phosphate + Nicotinate  (cytosol)
   Genes: Aliivibrio_salmonicida_A_NWS_MAG_00012__testmultiplegenomes.RAST.CDS.1566

8. N Ribosylnicotinamide orthophosphate ribosyltransferase (R_rxn01646), EC 2.4.2.1
   Phosphate + N Ribosylnicotinamide <=> H+ + Alpha-D-Ribose 1-phosphate + Nicotinamide  (cytosol)
   Genes: Aliivibrio_salmonicida_A_NWS_MAG_00012__testmultiplegenomes.RAST.CDS.1566 or Aliivibrio_salmonicida_A_NWS_MAG_00012__testmultiplegenomes.RAST.CDS.143

9. Nicotinamide ribonucleotide phosphohydrolase (R_rxn01670), EC 3.1.3.5
   H2O + NMN => Phosphate + N Ribosylnicotinamide  (cytosol)
   Genes: (Aliivibrio_salmonicida_A_NWS_MAG_00012__testmultiplegenomes.RAST.CDS.1640 or Aliivibrio_salmonicida_A_NWS_MAG_00012__testmultiplegenomes.RAST.CDS.972 or Aliivibrio_salmonicida_A_NWS_MAG_00012__testmultiplegenomes.RAST.CDS.971) or Aliivibrio_salmonicida_A_NWS_MAG_00012__testmultiplegenomes.RAST.CDS.1031

10. ATP NAD plus 2 phosphotransferase (R_rxn00077), EC 2.7.1.23
   ATP + NAD+ <=> H+ + ADP + NADP+  (cytosol)
   Genes: Aliivibrio_salmonicida_A_NWS_MAG_00012__testmultiplegenomes.RAST.CDS.553

11. NADPH NAD plus oxidoreductase (R_rxn00083), EC 1.6.1.1, 1.6.1.2, 1.6.1.3
   NAD+ + NADPH => NADH + NADP+  (cytosol)
   Genes: Aliivibrio_salmonicida_A_NWS_MAG_00012__testmultiplegenomes.RAST.CDS.1201 or Aliivibrio_salmonicida_A_NWS_MAG_00012__testmultiplegenomes.RAST.CDS.2742 or Aliivibrio_salmonicida_A_NWS_MAG_00012__testmultiplegenomes.RAST.CDS.1201 or Aliivibrio_salmonicida_A_NWS_MAG_00012__testmultiplegenomes.RAST.CDS.1200

12. L aspartate oxygen oxidoreductase (R_rxn00338), EC 1.4.3.16
   O2 + L-Aspartate => H+ + Hydrogen peroxide + Iminoaspartate  (cytosol)
   Genes: Aliivibrio_salmonicida_A_NWS_MAG_00012__testmultiplegenomes.RAST.CDS.790

13. Nicotinate nucleotide pyrophosphate phosphoribosyltransferase carboxylating (R_rxn02402), EC 2.4.2.19
   H+ + 5-Phospho-alpha-D-ribose 1-diphosphate + Quinolinate => Diphosphate + CO2 + Nicotinate D-ribonucleotide  (cytosol)
   Genes: Aliivibrio_salmonicida_A_NWS_MAG_00012__testmultiplegenomes.RAST.CDS.1329

Genes: Aliivibrio_salmonicida_A_NWS_MAG_00012__testmultiplegenomes.RAST.CDS.206, Aliivibrio_salmonicida_A_NWS_MAG_00012__testmultiplegenomes.RAST.CDS.553, Aliivibrio_salmonicida_A_NWS_MAG_00012__testmultiplegenomes.RAST.CDS.1201, Aliivibrio_salmonicida_A_NWS_MAG_00012__testmultiplegenomes.RAST.CDS.2742, Aliivibrio_salmonicida_A_NWS_MAG_00012__testmultiplegenomes.RAST.CDS.1200, Aliivibrio_salmonicida_A_NWS_MAG_00012__testmultiplegenomes.RAST.CDS.1216, Aliivibrio_salmonicida_A_NWS_MAG_00012__testmultiplegenomes.RAST.CDS.1217, Aliivibrio_salmonicida_A_NWS_MAG_00012__testmultiplegenomes.RAST.CDS.790, Aliivibrio_salmonicida_A_NWS_MAG_00012__testmultiplegenomes.RAST.CDS.1566, Aliivibrio_salmonicida_A_NWS_MAG_00012__testmultiplegenomes.RAST.CDS.143, Aliivibrio_salmonicida_A_NWS_MAG_00012__testmultiplegenomes.RAST.CDS.2019, Aliivibrio_salmonicida_A_NWS_MAG_00012__testmultiplegenomes.RAST.CDS.1640, Aliivibrio_salmonicida_A_NWS_MAG_00012__testmultiplegenomes.RAST.CDS.972, Aliivibrio_salmonicida_A_NWS_MAG_00012__testmultiplegenomes.RAST.CDS.971, Aliivibrio_salmonicida_A_NWS_MAG_00012__testmultiplegenomes.RAST.CDS.1031, Aliivibrio_salmonicida_A_NWS_MAG_00012__testmultiplegenomes.RAST.CDS.1354, Aliivibrio_salmonicida_A_NWS_MAG_00012__testmultiplegenomes.RAST.CDS.1329